Geraniol degradation in Bacillus cereus VD154
Subsystem of AGORA2 Bacillus cereus VD154, a genome-scale metabolic model of Bacillus cereus VD154, version 2.01. It holds 3 reactions and 9 genes.

reaction | equation | compartment | EC | gene rule | PMID
geranyl-diphosphate diphosphate-lyase [(3R)-linalool-forming] | Geranyl diphosphate + H2O <-> (3R)-Linalool + Diphosphate | cytosol | - | WP_000684765.1 or IK5_RS11790 | -
geranial:NAD+ oxidoreductase | H2O + NAD+ + trans-Citral <-> Geranic acid + 2 H+ + NADH | cytosol | - | IK5_RS08635 or WP_000591709.1 or IK5_RS01520 or WP_000414845.1 | -
3-hydroxy-5-methylhex-4-enoyl-CoA:NAD+ oxidoreductase | 3-Hydroxy-5-methylhex-4-enoyl-CoA + NAD+ <-> 5-Methyl-3-oxo-4-hexenoyl-CoA + H+ + NADH | cytosol | - | IK5_RS23135 or WP_000486338.1 or IK5_RS04800 | -